VcorneaeATCC50505 (maureencarey/paradigm): Nucleotide Salvage Pathway
Organism: an organism or community that the file does not name
31 reactions and 13 genes.
The model file names no subsystems; reactions are grouped by the subsystem or pathway that their identifiers have in BiGG, VMH, KEGG or MetaCyc, so a group may be only a fragment of its pathway.

1. Adenosine kinase, EC 2.7.1.74, 2.7.1.20
   Adenosine + ATP -> ADP + AMP + H+  (cytoplasm)
   Genes: VICG_00202-t26_1-p1
   Rhea 20824, 20825; KEGG R00185; MetaNetX MNXR95456

2. Deoxyadenylate kinase, EC 2.7.4.11, 2.7.4.13, 2.7.4.3
   ATP + DAMP -> ADP + DADP  (cytoplasm)
   Genes: VICG_00063-t26_1-p1 or VICG_00202-t26_1-p1
   Rhea 23102, 23100; KEGG R01547; MetaNetX MNXR96117

3. Nucleoside-diphosphate kinase (ATP:dADP), EC 2.7.4.6
   ATP + DADP -> ADP + DATP  (cytoplasm)
   Genes: VICG_00883-t26_1-p1
   Rhea 27674, 27677; KEGG R01137; MetaNetX MNXR101940

4. Guanylate kinase (GMP:ATP), EC 2.7.4.8
   ATP + GMP -> ADP + GDP  (cytoplasm)
   Genes: VICG_00319-t26_1-p1
   Rhea 20781, 20780; KEGG R00332; MetaNetX MNXR100144

5. Nucleoside-diphosphate kinase (ATP:dTDP), EC 2.7.4.6
   ATP + DTDP -> ADP + DTTP  (cytoplasm)
   Genes: VICG_00883-t26_1-p1
   Rhea 27683, 27684; KEGG R02093; MetaNetX MNXR101937

6. Uridine kinase  ATPUridine, EC 2.7.1.48, 2.7.1.213
   ATP + Uridine -> ADP + H+ + UMP  (cytoplasm)
   Genes: VICG_01240-t26_1-p1
   Rhea 16825, 16826; KEGG R00964; MetaNetX MNXR105162

7. UMP kinase, EC 2.7.4.14, 2.7.4.4, 2.7.4.22
   ATP + UMP -> ADP + UDP  (cytoplasm)
   Genes: VICG_00551-t26_1-p1
   Rhea 24403, 24401; KEGG R00158; MetaNetX MNXR105118

8. Adentylate kinase (GTP), EC 2.7.4.10, 2.7.4.4
   AMP + GTP -> ADP + GDP  (cytoplasm)
   Genes: VICG_00202-t26_1-p1
   Rhea 29865, 29863; MetaNetX MNXR95452

9. Ap4A synthetase, EC 2.7.7
   2 ATP + H+ -> P1,P4-Bis(5'-adenosyl) tetraphosphate + Diphosphate  (cytoplasm)
   Genes: VICG_00904-t26_1-p1
   Rhea 34938, 34937; MetaNetX MNXR95858

10. Cytosine deaminase, EC 3.5.4.1
   Cytosine + H2O + H+ -> Ammonium + Uracil  (cytoplasm)
   Genes: VICG_00963-t26_1-p1
   Rhea 20608, 20606; KEGG R00974; MetaNetX MNXR96927

11. Deoxyguanylate kinase (dGMP:ATP), EC 2.7.4.13, 2.7.4.12, 2.7.4.8
   ATP + DGMP -> ADP + DGDP  (cytoplasm)
   Genes: VICG_00319-t26_1-p1
   Rhea 12700, 12697; KEGG R02090; MetaNetX MNXR97320

12. Nucleoside-diphosphate kinase (ATP:dGDP), EC 2.7.4.6
   ATP + DGDP -> ADP + DGTP  (cytoplasm)
   Genes: VICG_00883-t26_1-p1
   Rhea 27692, 27691; KEGG R01857; MetaNetX MNXR96118

13. Nucleoside-diphosphate kinase (ATP:GDP), EC 2.7.4.6
   ATP + GDP -> ADP + GTP  (cytoplasm)
   Genes: VICG_00883-t26_1-p1
   Rhea 27689, 27687; KEGG R00330; MetaNetX MNXR96119

14. Nucleoside-diphosphate kinase (ATP:UDP), EC 2.7.4.6
   ATP + UDP -> ADP + UTP  (cytoplasm)
   Genes: VICG_00883-t26_1-p1
   Rhea 25098, 25101; KEGG R00156; MetaNetX MNXR101935

15. Ribonucleoside-diphosphate reductase (GDP), EC 1.17.4.1
   GDP + Reduced thioredoxin -> DGDP + H2O + Oxidized thioredoxin  (cytoplasm)
   Genes: (VICG_00058-t26_1-p1 and VICG_00759-t26_1-p1) or VICG_00058-t26_1-p1 or VICG_00759-t26_1-p1
   KEGG R02019; MetaNetX MNXR104062

16. Adenylate kinase, EC 2.7.4.3
   AMP + ATP -> 2 ADP  (cytoplasm)
   Genes: VICG_00063-t26_1-p1 or VICG_00202-t26_1-p1
   Rhea 12976, 12975; KEGG R00127; MetaNetX MNXR95450

17. Adentylate kinase (ITP)
   AMP + ITP -> ADP + IDP  (cytoplasm)
   Genes: VICG_00202-t26_1-p1
   Rhea 29870, 29869; MetaNetX MNXR95453

18. Cytidine kinase (GTP), EC 2.7.1.48, 2.7.1.213
   Cytidine + GTP -> CMP + GDP + H+  (cytoplasm)
   Genes: VICG_01240-t26_1-p1
   Rhea 28165, 28164; KEGG R00517; MetaNetX MNXR97042

19. Cytidylate kinase (CMP), EC 2.7.4.14, 2.7.4.25
   ATP + CMP -> ADP + CDP  (cytoplasm)
   Genes: VICG_00551-t26_1-p1
   Rhea 11603, 11601; KEGG R00512; MetaNetX MNXR97047

20. Nucleoside-diphosphate kinase (ATP:CDP), EC 2.7.4.6
   ATP + CDP -> ADP + CTP  (cytoplasm)
   Genes: VICG_00883-t26_1-p1
   Rhea 25239, 25238; KEGG R00570; MetaNetX MNXR101936

21. Ribonucleoside-diphosphate reductase (CDP), EC 1.17.4.1
   CDP + Reduced thioredoxin -> DCDP + H2O + Oxidized thioredoxin  (cytoplasm)
   Genes: (VICG_00058-t26_1-p1 and VICG_00759-t26_1-p1) or VICG_00058-t26_1-p1 or VICG_00759-t26_1-p1
   KEGG R02024; MetaNetX MNXR104064

22. Nucleoside-diphosphate kinase (ATP:dCDP), EC 2.7.4.6
   ATP + DCDP -> ADP + DCTP  (cytoplasm)
   Genes: VICG_00883-t26_1-p1
   Rhea 27681, 27678; KEGG R02326; MetaNetX MNXR101939

23. Cytidylate kinase (dCMP), EC 2.7.4.14, 2.7.4.13, 2.7.4.25
   ATP + DCMP -> ADP + DCDP  (cytoplasm)
   Genes: VICG_00551-t26_1-p1
   Rhea 25094, 25096; KEGG R01665; MetaNetX MNXR97053

24. Ribonucleoside-diphosphate reductase (ADP), EC 1.17.4.1
   ADP + Reduced thioredoxin -> DADP + H2O + Oxidized thioredoxin  (cytoplasm)
   Genes: (VICG_00058-t26_1-p1 and VICG_00759-t26_1-p1) or VICG_00058-t26_1-p1 or VICG_00759-t26_1-p1
   KEGG R02017; MetaNetX MNXR104060

25. Ribonucleoside-diphosphate reductase (UDP), EC 1.17.4.1
   Reduced thioredoxin + UDP -> DUDP + H2O + Oxidized thioredoxin  (cytoplasm)
   Genes: (VICG_00058-t26_1-p1 and VICG_00759-t26_1-p1) or VICG_00058-t26_1-p1 or VICG_00759-t26_1-p1
   KEGG R02018; MetaNetX MNXR104066

26. Nucleoside-diphosphate kinase (ATP:dUDP), EC 2.7.4.6
   ATP + DUDP -> ADP + DUTP  (cytoplasm)
   Genes: VICG_00883-t26_1-p1
   Rhea 28582, 28584; KEGG R02331; MetaNetX MNXR101938

27. DUTP diphosphatase, EC 3.6.1.9, 3.6.1.-, 3.6.1.23
   DUTP + H2O -> DUMP + H+ + Diphosphate  (cytoplasm)
   Genes: VICG_01574-t26_1-p1 or VICG_01575-t26_1-p1
   Rhea 10250, 10248; KEGG R02100; MetaNetX MNXR97822

28. Uridylate kinase (dUMP), EC 2.7.4.13, 2.7.4.4, 2.7.4.9
   ATP + DUMP -> ADP + DUDP  (cytoplasm)
   Genes: VICG_00551-t26_1-p1
   Rhea 30658, 30656; KEGG R02098; MetaNetX MNXR105160

29. Thymidylate synthase, EC 2.1.1.45
   DUMP + 5,10-Methylenetetrahydrofolate -> 7,8-Dihydrofolate + DTMP  (cytoplasm)
   Genes: VICG_00553-t26_1-p1
   Rhea 12105, 12104; KEGG R02101; MetaNetX MNXR104889

30. Uridine kinase (GTP:Uridine), EC 2.7.1.48
   GTP + Uridine -> GDP + H+ + UMP  (cytoplasm)
   Genes: VICG_01240-t26_1-p1
   Rhea 27652, 27650; KEGG R00968; MetaNetX MNXR105163

31. ADPribose diphosphatase, EC 3.6.1.13
   ADPribose + H2O -> AMP + 2 H+ + Alpha-D-Ribose 5-phosphate  (cytoplasm)
   MetaNetX MNXR95480